One subsystem of AGORA2 Enterococcus faecium UAA430, a genome-scale metabolic model of Enterococcus faecium UAA430, version 2.01: 12 reactions and 5 genes.

reaction | equation | compartment | EC | gene rule | PMID
1-deoxy-D-xylulose 5-phosphate synthase | Glyceraldehyde 3-phosphate + H+ + Pyruvate → CO2 + 1-deoxy-D-xylulose 5-phosphate | cytosol | 4.1.3.37 | 1158638.3.1295.peg | -
1-deoxy-D-xylulose reductoisomerase | 1-deoxy-D-xylulose 5-phosphate + H+ + NADPH → 2-C-methyl-D-erythritol 4-phosphate + NADP+ | cytosol | 1.1.1.267 | - | -
2-C-methyl-D-erythritol 4-phosphate cytidylyltransferase | 2-C-methyl-D-erythritol 4-phosphate + CTP + H+ → 4-(cytidine 5-diphospho)-2-C-methyl-D-erythritol + Diphosphate | cytosol | 2.7.7.60 | UIW_RS07480 | -
4-(cytidine 5-diphospho)-2-C-methyl-D-erythritol kinase | 4-(cytidine 5-diphospho)-2-C-methyl-D-erythritol + ATP → 2-phospho-4-(cytidine 5-diphospho)-2-C-methyl-D-erythritol + ADP + H+ | cytosol | 2.7.1.148 | UIW_RS05950 | -
2-C-methyl-D-erythritol 2,4-cyclodiphosphate synthase | 2-phospho-4-(cytidine 5-diphospho)-2-C-methyl-D-erythritol → 2-C-methyl-D-erythritol 2,4-cyclodiphosphate + CMP | cytosol | 4.6.1.12 | - | -
2C-methyl-D-erythritol 2,4 cyclodiphosphate dehydratase | 2-C-methyl-D-erythritol 2,4-cyclodiphosphate + NADH → 1-hydroxy-2-methyl-2-(E)-butenyl 4-diphosphate + H2O + NAD+ | cytosol | 1.17.7.1 | - | -
1-hydroxy-2-methyl-2-(E)-butenyl 4-diphosphate reductase (dmpp) | 1-hydroxy-2-methyl-2-(E)-butenyl 4-diphosphate + H+ + NADH → Dimethylallyl diphosphate + H2O + NAD+ | cytosol | 1.17.1.2 | - | -
geranylgeranyltranstransferase | 2-trans,6-trans,10-trans-geranylgeranyl diphosphate(3-) + Isopentenyl diphosphate → all-trans-Pentaprenyl diphosphate + Diphosphate | cytosol | 2.5.1.81 | UIW_RS05525 or UIW_RS05520 | -
trans-pentaprenyltranstransferase | Isopentenyl diphosphate + all-trans-Pentaprenyl diphosphate → all-trans-Hexaprenyl diphosphate + Diphosphate | cytosol | 2.5.1.90 | UIW_RS05525 or UIW_RS05520 | -
trans-hexaprenyltranstransferase | all-trans-Hexaprenyl diphosphate + Isopentenyl diphosphate → all-trans-Heptaprenyl diphosphate + Diphosphate | cytosol | 2.5.1.30 | UIW_RS05525 and UIW_RS05520 | -
all-trans-Heptaprenyltransferase | all-trans-Heptaprenyl diphosphate + Isopentenyl diphosphate → all-trans-Octaprenyl diphosphate + Diphosphate | cytosol | 2.5.1.90 | - | -
prenyl transferase | Farnesyl diphosphate + 4 Isopentenyl diphosphate → all-trans-Heptaprenyl diphosphate + 4 Diphosphate | cytosol | 2.5.1.30 | - | -

Subsystem: Terpenoid backbone biosynthesis